One subsystem of EMBL GEMs Bifidobacterium choerinum LMG 10510, a genome-scale metabolic model of Bifidobacterium choerinum LMG 10510: 3 reactions and 7 genes.
The model file names no subsystems; reactions are grouped by the subsystem or pathway that their identifiers have in BiGG, VMH, KEGG or MetaCyc, so a group may be only a fragment of its pathway.

1. Calcium transport via ABC system, EC 3.6.3.8
   ATP [cytosol] + H2O [cytosol] + Calcium [extracellular space] => ADP [cytosol] + Calcium [cytosol] + H+ [cytosol] + Phosphate [cytosol]
   Genes: WP_024540190.1

2. NAD transhydrogenase, EC 1.6.1.3
   NAD+ + NADPH => NADH + NADP+  (cytosol)
   Genes: WP_024541372.1 and WP_024541373.1 and WP_024541374.1

3. Thioredoxin reductase (NADPH), EC 1.8.1.9
   H+ + NADPH + Oxidized thioredoxin => NADP+ + Reduced thioredoxin  (cytosol)
   Genes: WP_024540175.1 or WP_024541139.1 or WP_024541337.1

Genes: WP_024540190.1, WP_024541372.1, WP_024541373.1, WP_024541374.1, WP_024540175.1, WP_024541139.1, WP_024541337.1

Subsystem: Oxidative Phosphorylation